Metabolic pathways - Streptomyces genisteinicus (part 2 of 9)
KEGG pathway sgj01100
Organism: Streptomyces genisteinicus (Prokaryotes > Bacteria > Actinomycetota > Streptomyces)
Genes are placed on KEGG's reference pathway by orthology. The organism may not use every step.

Glycolysis (Embden-Meyerhof pathway), glucose => pyruvate (module M00001, complete in this genome)
(7) 3-Phospho-D-glyceroyl phosphate <=> 3-Phospho-D-glycerate. ATP + 3-Phospho-D-glycerate <=> ADP + 3-Phospho-D-glyceroyl phosphate (R01512, EC 2.7.2.3). Catalysed by phosphoglycerate kinase: IAG43_07125.
(8) 3-Phospho-D-glycerate <=> 2-Phospho-D-glycerate. 2-Phospho-D-glycerate <=> 3-Phospho-D-glycerate (R01518, EC 5.4.2.11). Catalysed by 2,3-bisphosphoglycerate-dependent phosphoglycerate mutase: IAG43_14215.
(9) 2-Phospho-D-glycerate <=> Phosphoenolpyruvate. 2-Phospho-D-glycerate <=> Phosphoenolpyruvate + H2O (R00658, EC 4.2.1.11). Catalysed by enolase 1/2/3: eno (IAG43_12545).
(10) Phosphoenolpyruvate <=> Pyruvate. ATP + Pyruvate <=> ADP + Phosphoenolpyruvate (R00200, EC 2.7.1.40). Catalysed by pyruvate kinase: pyk (IAG43_07410), pyk (IAG43_22145).

Histidine biosynthesis, PRPP => histidine (module M00026, complete in this genome)
(1) 5-Phospho-alpha-D-ribose 1-diphosphate <=> 1-(5-Phospho-D-ribosyl)-ATP. 1-(5-Phospho-D-ribosyl)-ATP + Diphosphate <=> ATP + 5-Phospho-alpha-D-ribose 1-diphosphate (R01071, EC 2.4.2.17). Catalysed by ATP phosphoribosyltransferase: IAG43_04560.
(2) 1-(5-Phospho-D-ribosyl)-ATP <=> Phosphoribosyl-AMP. 1-(5-Phospho-D-ribosyl)-ATP + H2O <=> Phosphoribosyl-AMP + Diphosphate (R04035, EC 3.6.1.31). Catalysed by phosphoribosyl-ATP pyrophosphohydrolase: IAG43_04565.
(3) Phosphoribosyl-AMP <=> 5-(5-Phospho-D-ribosylaminoformimino)-1-(5-phosphoribosyl)-imidazole-4-carboxamide. Phosphoribosyl-AMP + H2O <=> 5-(5-Phospho-D-ribosylaminoformimino)-1-(5-phosphoribosyl)-imidazole-4-carboxamide (R04037, EC 3.5.4.19). Catalysed by phosphoribosyl-AMP cyclohydrolase: hisI (IAG43_07585).
(4) 5-(5-Phospho-D-ribosylaminoformimino)-1-(5-phosphoribosyl)-imidazole-4-carboxamide <=> N-(5'-Phospho-D-1'-ribulosylformimino)-5-amino-1-(5''-phospho-D-ribosyl)-4-imidazolecarboxamide (R04640, EC 5.3.1.16). Catalysed by phosphoribosyl isomerase A: priA (IAG43_07610).
(5) N-(5'-Phospho-D-1'-ribulosylformimino)-5-amino-1-(5''-phospho-D-ribosyl)-4-imidazolecarboxamide <=> D-erythro-1-(Imidazol-4-yl)glycerol 3-phosphate. N-(5'-Phospho-D-1'-ribulosylformimino)-5-amino-1-(5''-phospho-D-ribosyl)-4-imidazolecarboxamide + L-Glutamine <=> D-erythro-1-(Imidazol-4-yl)glycerol 3-phosphate + 1-(5'-Phosphoribosyl)-5-amino-4-imidazolecarboxamide + L-Glutamate (R04558, EC 4.3.2.10). Catalysed by imidazole glycerol-phosphate synthase subunit HisF: hisF (IAG43_07600); imidazole glycerol-phosphate synthase subunit HisH: hisH (IAG43_07615).
(6) D-erythro-1-(Imidazol-4-yl)glycerol 3-phosphate <=> 3-(Imidazol-4-yl)-2-oxopropyl phosphate. D-erythro-1-(Imidazol-4-yl)glycerol 3-phosphate <=> 3-(Imidazol-4-yl)-2-oxopropyl phosphate + H2O (R03457, EC 4.2.1.19). Catalysed by imidazoleglycerol-phosphate dehydratase: hisB (IAG43_07625).
(7) 3-(Imidazol-4-yl)-2-oxopropyl phosphate <=> L-Histidinol phosphate. L-Histidinol phosphate + 2-Oxoglutarate <=> 3-(Imidazol-4-yl)-2-oxopropyl phosphate + L-Glutamate (R03243, EC 2.6.1.9). Catalysed by histidinol-phosphate aminotransferase: IAG43_06820, IAG43_07630, hisC (IAG43_15495).
(8) L-Histidinol phosphate <=> L-Histidinol. L-Histidinol phosphate + H2O <=> L-Histidinol + Orthophosphate (R03013, EC 3.1.3.15). Catalysed by histidinol-phosphatase: hisN (IAG43_21350).
(9) L-Histidinol <=> L-Histidinal. L-Histidinol + NAD+ <=> L-Histidinal + NADH + H+ (R03012, EC 1.1.1.23). Catalysed by histidinol dehydrogenase: hisD (IAG43_07635).
(10) L-Histidinal <=> L-Histidine. L-Histidinal + H2O + NAD+ <=> L-Histidine + NADH + H+ (R01163, EC 1.1.1.23). Catalysed by histidinol dehydrogenase: hisD.

Lysine biosynthesis, succinyl-DAP pathway, aspartate => lysine (module M00016, complete in this genome)
(1) L-Aspartate <=> 4-Phospho-L-aspartate. ATP + L-Aspartate <=> ADP + 4-Phospho-L-aspartate (R00480, EC 2.7.2.4). Catalysed by aspartate kinase: IAG43_16750.
(2) 4-Phospho-L-aspartate <=> L-Aspartate 4-semialdehyde. L-Aspartate 4-semialdehyde + Orthophosphate + NADP+ <=> 4-Phospho-L-aspartate + NADPH + H+ (R02291, EC 1.2.1.11). Catalysed by aspartate-semialdehyde dehydrogenase: IAG43_10485, IAG43_16755.
(3) L-Aspartate 4-semialdehyde <=> (2S,4S)-4-Hydroxy-2,3,4,5-tetrahydrodipicolinate. L-Aspartate 4-semialdehyde + Pyruvate <=> (2S,4S)-4-Hydroxy-2,3,4,5-tetrahydrodipicolinate + H2O (R10147, EC 4.3.3.7). Catalysed by 4-hydroxy-tetrahydrodipicolinate synthase: IAG43_03655, dapA (IAG43_06955), dapA (IAG43_23675), IAG43_28755.
(4) (2S,4S)-4-Hydroxy-2,3,4,5-tetrahydrodipicolinate <=> 2,3,4,5-Tetrahydrodipicolinate. 2,3,4,5-Tetrahydrodipicolinate + NAD+ + H2O <=> (2S,4S)-4-Hydroxy-2,3,4,5-tetrahydrodipicolinate + NADH + H+ (R04198, EC 1.17.1.8). Catalysed by 4-hydroxy-tetrahydrodipicolinate reductase: IAG43_23650. Alternatively: 2,3,4,5-Tetrahydrodipicolinate + NADP+ + H2O <=> (2S,4S)-4-Hydroxy-2,3,4,5-tetrahydrodipicolinate + NADPH + H+ (R04199, EC 1.17.1.8). Catalysed by 4-hydroxy-tetrahydrodipicolinate reductase: IAG43_23650.
(5) 2,3,4,5-Tetrahydrodipicolinate <=> N-Succinyl-2-L-amino-6-oxoheptanedioate. Succinyl-CoA + 2,3,4,5-Tetrahydrodipicolinate + H2O <=> CoA + N-Succinyl-2-L-amino-6-oxoheptanedioate (R04365, EC 2.3.1.117). Catalysed by 2,3,4,5-tetrahydropyridine-2,6-dicarboxylate N-succinyltransferase: dapD (IAG43_06975).
(6) N-Succinyl-2-L-amino-6-oxoheptanedioate <=> N-Succinyl-LL-2,6-diaminoheptanedioate. N-Succinyl-LL-2,6-diaminoheptanedioate + 2-Oxoglutarate <=> N-Succinyl-2-L-amino-6-oxoheptanedioate + L-Glutamate (R04475, EC 2.6.1.17). Catalysed by acetylornithine/N-succinyldiaminopimelate aminotransferase: IAG43_05240; N-succinyldiaminopimelate aminotransferase: IAG43_16535.
(7) N-Succinyl-LL-2,6-diaminoheptanedioate <=> LL-2,6-Diaminoheptanedioate. N-Succinyl-LL-2,6-diaminoheptanedioate + H2O <=> Succinate + LL-2,6-Diaminoheptanedioate (R02734, EC 3.5.1.18). Catalysed by succinyl-diaminopimelate desuccinylase: IAG43_20970.
(8) LL-2,6-Diaminoheptanedioate <=> meso-2,6-Diaminoheptanedioate (R02735, EC 5.1.1.7). Catalysed by diaminopimelate epimerase: IAG43_23890.
(9) meso-2,6-Diaminoheptanedioate <=> L-Lysine. meso-2,6-Diaminoheptanedioate <=> L-Lysine + CO2 (R00451, EC 4.1.1.20). Catalysed by diaminopimelate decarboxylase: IAG43_02575, lysA (IAG43_21825), IAG43_27835, IAG43_33885.

Cobalamin biosynthesis, cobyrinate a,c-diamide => cobalamin (module M00122, complete in this genome)
(1) Cob(II)yrinate a,c diamide <=> Adenosyl cobyrinate a,c diamide. 2 ATP + 2 Cob(II)yrinate a,c diamide + [Reduced NADPH---hemoprotein reductase] <=> 2 Triphosphate + 2 Adenosyl cobyrinate a,c diamide + [Oxidized NADPH---hemoprotein reductase] (R12184, EC 2.5.1.17). Catalysed by cob(I)alamin adenosyltransferase: IAG43_21960; cob(I)alamin adenosyltransferase: cobO (IAG43_06800).
(2) Adenosyl cobyrinate a,c diamide <=> Adenosyl cobyrinate hexaamide. Adenosyl cobyrinate a,c diamide + 4 L-Glutamine + 4 ATP + 4 H2O <=> Adenosyl cobyrinate hexaamide + 4 L-Glutamate + 4 Orthophosphate + 4 ADP (R05225, EC 6.3.5.10). Catalysed by adenosylcobyric acid synthase: IAG43_06790.
(3) Adenosyl cobyrinate hexaamide <=> Adenosyl cobinamide. ATP + Adenosyl cobyrinate hexaamide + (R)-1-Aminopropan-2-ol <=> ADP + Orthophosphate + Adenosyl cobinamide (R07302, EC 6.3.1.10). Catalysed by adenosylcobinamide-phosphate synthase: IAG43_06785.
(4) Adenosyl cobinamide <=> Adenosyl cobinamide phosphate. Adenosyl cobinamide + ATP <=> Adenosyl cobinamide phosphate + ADP (R05221, EC 2.7.1.156). Catalysed by adenosylcobinamide kinase / adenosylcobinamide-phosphate guanylyltransferase: IAG43_08305. Alternatively: Adenosyl cobinamide + GTP <=> Adenosyl cobinamide phosphate + GDP (R06558, EC 2.7.1.156). Catalysed by adenosylcobinamide kinase / adenosylcobinamide-phosphate guanylyltransferase: IAG43_08305.
* Alternative to steps 3-4: Adenosyl cobyrinate hexaamide <=> Adenosyl cobinamide phosphate. Adenosyl cobyrinate hexaamide + D-1-Aminopropan-2-ol O-phosphate + ATP <=> Adenosyl cobinamide phosphate + ADP + Orthophosphate (R06529, EC 6.3.1.10). Catalysed by adenosylcobinamide-phosphate synthase: IAG43_06785.
(5) Adenosyl cobinamide phosphate <=> Adenosine-GDP-cobinamide. Adenosyl cobinamide phosphate + GTP <=> Adenosine-GDP-cobinamide + Diphosphate (R05222, EC 2.7.7.62). Catalysed by adenosylcobinamide kinase / adenosylcobinamide-phosphate guanylyltransferase: IAG43_08305.
(6) New starting compound: Dimethylbenzimidazole <=> N1-(5-Phospho-alpha-D-ribosyl)-5,6-dimethylbenzimidazole. Nicotinate D-ribonucleotide + Dimethylbenzimidazole <=> Nicotinate + N1-(5-Phospho-alpha-D-ribosyl)-5,6-dimethylbenzimidazole + H+ (R04148, EC 2.4.2.21). Catalysed by nicotinate-nucleotide--dimethylbenzimidazole phosphoribosyltransferase: cobT (IAG43_05135), cobT (IAG43_08310).
(7) N1-(5-Phospho-alpha-D-ribosyl)-5,6-dimethylbenzimidazole <=> alpha-Ribazole. N1-(5-Phospho-alpha-D-ribosyl)-5,6-dimethylbenzimidazole + H2O <=> alpha-Ribazole + Orthophosphate (R04594, EC 3.1.3.73). Catalysed by ribonuclease H / adenosylcobalamin/alpha-ribazole phosphatase: IAG43_08985.
(8) Adenosine-GDP-cobinamide + alpha-Ribazole <=> Cobamide coenzyme. Cobamide coenzyme + GMP <=> Adenosine-GDP-cobinamide + alpha-Ribazole (R05223, EC 2.7.8.26). Catalysed by adenosylcobinamide-GDP ribazoletransferase: IAG43_08330.

Gluconeogenesis, oxaloacetate => fructose-6P (module M00003, complete in this genome)
(1) Oxaloacetate <=> Phosphoenolpyruvate. GTP + Oxaloacetate <=> GDP + Phosphoenolpyruvate + CO2 (R00431, EC 4.1.1.32). Catalysed by phosphoenolpyruvate carboxykinase (GTP): IAG43_20130. Alternatively: ITP + Oxaloacetate <=> IDP + Phosphoenolpyruvate + CO2 (R00726, EC 4.1.1.32). Catalysed by phosphoenolpyruvate carboxykinase (GTP): IAG43_20130.
(2) Phosphoenolpyruvate <=> 2-Phospho-D-glycerate. Reaction R00658 (eno), as in step 9 of module M00001.
(3) 2-Phospho-D-glycerate <=> 3-Phospho-D-glycerate. Reaction R01518 (IAG43_14215), as in step 8 of module M00001.
(4) 3-Phospho-D-glycerate <=> 3-Phospho-D-glyceroyl phosphate. Reaction R01512 (IAG43_07125), as in step 7 of module M00001.
(5) 3-Phospho-D-glyceroyl phosphate <=> D-Glyceraldehyde 3-phosphate. Reaction R01061 (gap, IAG43_30450), as in step 6 of module M00001.
(6) D-Glyceraldehyde 3-phosphate <=> Glycerone phosphate. Reaction R01015 (IAG43_07120), as in step 5 of module M00001.
(7) Glycerone phosphate + D-Glyceraldehyde 3-phosphate <=> D-Fructose 1,6-bisphosphate. Reaction R01068 (fbaA, IAG43_28600), as in step 4 of module M00001.
(8) D-Fructose 1,6-bisphosphate <=> D-Fructose 6-phosphate. D-Fructose 1,6-bisphosphate + H2O <=> D-Fructose 6-phosphate + Orthophosphate (R00762, EC 3.1.3.11). Catalysed by fructose-1,6-bisphosphatase II: glpX (IAG43_20580).

C5 isoprenoid biosynthesis, non-mevalonate pathway (module M00096, complete in this genome)
(1) D-Glyceraldehyde 3-phosphate + Pyruvate <=> 1-Deoxy-D-xylulose 5-phosphate. Pyruvate + D-Glyceraldehyde 3-phosphate <=> 1-Deoxy-D-xylulose 5-phosphate + CO2 (R05636, EC 2.2.1.7). Catalysed by 1-deoxy-D-xylulose-5-phosphate synthase: IAG43_25925, IAG43_27170.
(2) 1-Deoxy-D-xylulose 5-phosphate <=> 2-C-Methyl-D-erythritol 4-phosphate. 2-C-Methyl-D-erythritol 4-phosphate + NADP+ <=> 1-Deoxy-D-xylulose 5-phosphate + NADPH + H+ (R05688, EC 1.1.1.267). Catalysed by 1-deoxy-D-xylulose-5-phosphate reductoisomerase: IAG43_23440.
(3) 2-C-Methyl-D-erythritol 4-phosphate <=> 4-(Cytidine 5'-diphospho)-2-C-methyl-D-erythritol. 2-C-Methyl-D-erythritol 4-phosphate + CTP <=> 4-(Cytidine 5'-diphospho)-2-C-methyl-D-erythritol + Diphosphate (R05633, EC 2.7.7.60). Catalysed by 2-C-methyl-D-erythritol 4-phosphate cytidylyltransferase: IAG43_14170.
(4) 4-(Cytidine 5'-diphospho)-2-C-methyl-D-erythritol <=> 2-Phospho-4-(cytidine 5'-diphospho)-2-C-methyl-D-erythritol. 4-(Cytidine 5'-diphospho)-2-C-methyl-D-erythritol + ATP <=> 2-Phospho-4-(cytidine 5'-diphospho)-2-C-methyl-D-erythritol + ADP (R05634, EC 2.7.1.148). Catalysed by 4-diphosphocytidyl-2-C-methyl-D-erythritol kinase: IAG43_12820.
(5) 2-Phospho-4-(cytidine 5'-diphospho)-2-C-methyl-D-erythritol <=> 2-C-Methyl-D-erythritol 2,4-cyclodiphosphate. 2-Phospho-4-(cytidine 5'-diphospho)-2-C-methyl-D-erythritol <=> 2-C-Methyl-D-erythritol 2,4-cyclodiphosphate + CMP (R05637, EC 4.6.1.12). Catalysed by 2-C-methyl-D-erythritol 2,4-cyclodiphosphate synthase: IAG43_14165.
(6) 2-C-Methyl-D-erythritol 2,4-cyclodiphosphate <=> 1-Hydroxy-2-methyl-2-butenyl 4-diphosphate. 2-C-Methyl-D-erythritol 2,4-cyclodiphosphate + 2 Reduced ferredoxin <=> 1-Hydroxy-2-methyl-2-butenyl 4-diphosphate + H2O + 2 Oxidized ferredoxin (R08689, EC 1.17.7.1). Catalysed by (E)-4-hydroxy-3-methylbut-2-enyl-diphosphate synthase: ispG (IAG43_23450). Alternatively: 1-Hydroxy-2-methyl-2-butenyl 4-diphosphate + H2O + Oxidized flavodoxin <=> 2-C-Methyl-D-erythritol 2,4-cyclodiphosphate + Reduced flavodoxin (R10859, EC 1.17.7.3). Catalysed by (E)-4-hydroxy-3-methylbut-2-enyl-diphosphate synthase: ispG.
(7) 1-Hydroxy-2-methyl-2-butenyl 4-diphosphate <=> Isopentenyl diphosphate. 1-Hydroxy-2-methyl-2-butenyl 4-diphosphate + 2 Reduced ferredoxin + 2 H+ <=> Isopentenyl diphosphate + 2 Oxidized ferredoxin + H2O (R05884, EC 1.17.7.4). Catalysed by 4-hydroxy-3-methylbut-2-en-1-yl diphosphate reductase: IAG43_20615, ispH (IAG43_27165).
(8) Isopentenyl diphosphate <=> Dimethylallyl diphosphate (R01123, EC 5.3.3.2). Catalysed by isopentenyl-diphosphate Delta-isomerase: idi (IAG43_28360).

Heme biosynthesis, bacteria, glutamyl-tRNA => coproporphyrin III => heme (module M00926, complete in this genome)
(1) L-Glutamyl-tRNA(Glu) <=> (S)-4-Amino-5-oxopentanoate. L-Glutamyl-tRNA(Glu) + NADPH + H+ <=> (S)-4-Amino-5-oxopentanoate + tRNA(Glu) + NADP+ (R04109, EC 1.2.1.70). Catalysed by glutamyl-tRNA reductase: IAG43_17915.
(2) (S)-4-Amino-5-oxopentanoate <=> 5-Aminolevulinate. 5-Aminolevulinate <=> (S)-4-Amino-5-oxopentanoate (R02272, EC 5.4.3.8). Catalysed by glutamate-1-semialdehyde 2,1-aminomutase: hemL (IAG43_18115), IAG43_29210.
(3) 5-Aminolevulinate <=> Porphobilinogen. 2 5-Aminolevulinate <=> Porphobilinogen + 2 H2O (R00036, EC 4.2.1.24). Catalysed by porphobilinogen synthase: hemB (IAG43_17935).
(4) Porphobilinogen <=> Hydroxymethylbilane. 4 Porphobilinogen + H2O <=> Hydroxymethylbilane + 4 Ammonia (R00084, EC 2.5.1.61). Catalysed by hydroxymethylbilane synthase: hemC (IAG43_17920), hemC (IAG43_25095).
(5) Hydroxymethylbilane <=> Uroporphyrinogen III. Hydroxymethylbilane <=> Uroporphyrinogen III + H2O (R03165, EC 4.2.1.75). Catalysed by uroporphyrinogen-III synthase: IAG43_11850; uroporphyrinogen III methyltransferase / synthase: IAG43_17925.
(6) Uroporphyrinogen III <=> Coproporphyrinogen III. Uroporphyrinogen III <=> Coproporphyrinogen III + 4 CO2 (R03197, EC 4.1.1.37). Catalysed by uroporphyrinogen decarboxylase: hemE (IAG43_25975).
(7) Coproporphyrinogen III <=> Coproporphyrin III. Coproporphyrinogen III + 3 Oxygen <=> Coproporphyrin III + 3 Hydrogen peroxide (R04178, EC 1.3.3.15). Catalysed by protoporphyrinogen/coproporphyrinogen III oxidase: hemG (IAG43_25990).
(8) Coproporphyrin III <=> Fe-coproporphyrin III. Fe-coproporphyrin III + 2 H+ <=> Coproporphyrin III + Fe2+ (R11329, EC 4.99.1.9). Catalysed by protoporphyrin/coproporphyrin ferrochelatase: IAG43_24165.
(9) Fe-coproporphyrin III <=> Heme. Fe-coproporphyrin III + 2 Hydrogen peroxide <=> Heme + 2 CO2 + 4 H2O (R11522, EC 1.3.98.5). Catalysed by hydrogen peroxide-dependent heme synthase: IAG43_25995.

Deoxyribonucleotide biosynthesis, ADP/GDP/CDP/UDP => dATP/dGTP/dCTP/dUTP (module M00053, complete in this genome)
(1) ADP <=> dADP. dADP + Thioredoxin disulfide + H2O <=> Thioredoxin + ADP (R02017, EC 1.17.4.1). Catalysed by ribonucleoside-diphosphate reductase alpha chain: IAG43_21415, IAG43_23955; ribonucleoside-diphosphate reductase beta chain: IAG43_21410.
(2) dADP <=> dATP. ATP + dADP <=> ADP + dATP (R01137, EC 2.7.4.6). Catalysed by nucleoside-diphosphate kinase: ndk (IAG43_10335).
(3) New starting compound: GDP <=> dGDP. dGDP + Thioredoxin disulfide + H2O <=> GDP + Thioredoxin (R02019, EC 1.17.4.1). Catalysed by ribonucleoside-diphosphate reductase alpha chain: IAG43_21415, IAG43_23955; ribonucleoside-diphosphate reductase beta chain: IAG43_21410.
(4) dGDP <=> dGTP. ATP + dGDP <=> ADP + dGTP (R01857, EC 2.7.4.6). Catalysed by nucleoside-diphosphate kinase: ndk.
(5) New starting compound: CDP <=> dCDP. dCDP + Thioredoxin disulfide + H2O <=> Thioredoxin + CDP (R02024, EC 1.17.4.1). Catalysed by ribonucleoside-diphosphate reductase alpha chain: IAG43_21415, IAG43_23955; ribonucleoside-diphosphate reductase beta chain: IAG43_21410.
(6) dCDP <=> dCTP. ATP + dCDP <=> ADP + dCTP (R02326, EC 2.7.4.6). Catalysed by nucleoside-diphosphate kinase: ndk.
(7) New starting compound: UDP <=> dUDP. dUDP + Thioredoxin disulfide + H2O <=> Thioredoxin + UDP (R02018, EC 1.17.4.1). Catalysed by ribonucleoside-diphosphate reductase alpha chain: IAG43_21415, IAG43_23955; ribonucleoside-diphosphate reductase beta chain: IAG43_21410.
(8) dUDP <=> dUTP. ATP + dUDP <=> ADP + dUTP (R02331, EC 2.7.4.6). Catalysed by nucleoside-diphosphate kinase: ndk.

Siroheme biosynthesis, glutamyl-tRNA => siroheme (module M00846, complete in this genome)
(1) L-Glutamyl-tRNA(Glu) <=> (S)-4-Amino-5-oxopentanoate. Reaction R04109 (IAG43_17915), as in step 1 of module M00926.
(2) (S)-4-Amino-5-oxopentanoate <=> 5-Aminolevulinate. Reaction R02272 (hemL, IAG43_29210), as in step 2 of module M00926.
(3) 5-Aminolevulinate <=> Porphobilinogen. Reaction R00036 (hemB), as in step 3 of module M00926.
(4) Porphobilinogen <=> Hydroxymethylbilane. Reaction R00084 (hemC), as in step 4 of module M00926.
(5) Hydroxymethylbilane <=> Uroporphyrinogen III. Reaction R03165 (IAG43_11850, IAG43_17925), as in step 5 of module M00926.
(6) Uroporphyrinogen III <=> Precorrin 2. 2 S-Adenosyl-L-methionine + Uroporphyrinogen III <=> 2 S-Adenosyl-L-homocysteine + Precorrin 2 (R03194, EC 2.1.1.107). Catalysed by uroporphyrin-III C-methyltransferase / precorrin-2 dehydrogenase / sirohydrochlorin ferrochelatase: cobA (IAG43_05130); uroporphyrinogen III methyltransferase / synthase: IAG43_17925.
(7) Precorrin 2 <=> Sirohydrochlorin. Precorrin 2 + NAD+ <=> Sirohydrochlorin + NADH + H+ (R03947, EC 1.3.1.76). Catalysed by uroporphyrin-III C-methyltransferase / precorrin-2 dehydrogenase / sirohydrochlorin ferrochelatase: cobA.
(8) Sirohydrochlorin <=> Siroheme. Siroheme + 2 H+ <=> Fe2+ + Sirohydrochlorin (R02864, EC 4.99.1.4). Catalysed by uroporphyrin-III C-methyltransferase / precorrin-2 dehydrogenase / sirohydrochlorin ferrochelatase: cobA.

NAD biosynthesis, aspartate => quinolinate => NAD (module M00115, complete in this genome)
(1) L-Aspartate <=> Iminoaspartate. L-Aspartate + Oxygen <=> Iminoaspartate + Hydrogen peroxide (R00481, EC 1.4.3.16). Catalysed by L-aspartate oxidase: IAG43_17650. Alternatively: L-Aspartate + NAD+ <=> Iminoaspartate + NADH + H+ (R07410, EC 1.4.1.21). Catalysed by aspartate dehydrogenase: IAG43_30210. Alternatively: L-Aspartate + NADP+ <=> Iminoaspartate + NADPH + H+ (R07407, EC 1.4.1.21). Catalysed by aspartate dehydrogenase: IAG43_30210.
(2) Iminoaspartate <=> Quinolinate. Quinolinate + 2 H2O + Orthophosphate <=> Iminoaspartate + Glycerone phosphate (R04292, EC 2.5.1.72). Catalysed by quinolinate synthase: nadA (IAG43_08205).
(3) Quinolinate <=> Nicotinate D-ribonucleotide. Nicotinate D-ribonucleotide + Diphosphate + CO2 <=> Quinolinate + 5-Phospho-alpha-D-ribose 1-diphosphate (R03348, EC 2.4.2.19). Catalysed by nicotinate-nucleotide pyrophosphorylase (carboxylating): IAG43_17655.
(4) Nicotinate D-ribonucleotide <=> Deamino-NAD+. ATP + Nicotinate D-ribonucleotide <=> Diphosphate + Deamino-NAD+ (R03005, EC 2.7.7.1, 2.7.7.18). Catalysed by nicotinate-nucleotide adenylyltransferase: IAG43_10155; HTH-type transcriptional regulator, transcriptional repressor of NAD biosynthesis genes: IAG43_06335.
(5) Deamino-NAD+ <=> NAD+. ATP + Deamino-NAD+ + L-Glutamine + H2O <=> AMP + Diphosphate + NAD+ + L-Glutamate (R00257, EC 6.3.5.1). Catalysed by NAD+ synthase (glutamine-hydrolysing): IAG43_08720.

Pentalenolactone biosynthesis, farnesyl-PP => pentalenolactone (module M00819, complete in this genome)
(1) trans,trans-Farnesyl diphosphate <=> Pentalenene. trans,trans-Farnesyl diphosphate <=> Pentalenene + Diphosphate (R02305, EC 4.2.3.7). Catalysed by pentalenene synthase: IAG43_11500, IAG43_27155.
(2) Pentalenene <=> Pentalen-13-al. Pentalenene + 4 Reduced ferredoxin + 4 H+ + 2 Oxygen <=> Pentalen-13-al + 4 Oxidized ferredoxin + 3 H2O (R09814, EC 1.14.15.32). Catalysed by pentalenene oxygenase: IAG43_27160.
(3) Pentalen-13-al <=> 1-Deoxypentalenate. Reaction R11315. No gene is listed for this step.
(4) 1-Deoxypentalenate <=> 1-Deoxy-11beta-hydroxypentalenate. 1-Deoxypentalenate + 2-Oxoglutarate + Oxygen <=> 1-Deoxy-11beta-hydroxypentalenate + Succinate + CO2 (R10157, EC 1.14.11.35). Catalysed by 1-deoxypentalenic acid 11beta-hydroxylase: IAG43_27125.
(5) 1-Deoxy-11beta-hydroxypentalenate <=> 1-Deoxy-11-oxopentalenate. 1-Deoxy-11beta-hydroxypentalenate + NAD+ <=> 1-Deoxy-11-oxopentalenate + NADH + H+ (R10156, EC 1.1.1.340). Catalysed by 1-deoxy-11beta-hydroxypentalenate dehydrogenase: IAG43_27135.
(6) 1-Deoxy-11-oxopentalenate <=> Pentalenolactone D. 1-Deoxy-11-oxopentalenate + NADPH + H+ + Oxygen <=> Pentalenolactone D + NADP+ + H2O (R10154, EC 1.14.13.170). Catalysed by pentalenolactone D synthase: IAG43_27140.
(7) Pentalenolactone D <=> Pentalenolactone F. Pentalenolactone D + 2 2-Oxoglutarate + 2 Oxygen <=> Pentalenolactone F + 2 Succinate + 2 CO2 + H2O (R10145, EC 1.14.11.36). Catalysed by pentalenolactone F synthase: IAG43_27145.
(8) Pentalenolactone F <=> Pentalenolactone. Pentalenolactone F + Oxygen + 2 Reduced ferredoxin + 2 H+ <=> Pentalenolactone + 2 Oxidized ferredoxin + 2 H2O (R10162, EC 1.14.19.8). Catalysed by pentalenolactone synthase: IAG43_27120.

UDP-MurNAc biosynthesis, Fru-6P => UDP-MurNAc (module M00995, complete in this genome)
(1) D-Fructose 6-phosphate <=> D-Glucosamine 6-phosphate. L-Glutamine + D-Fructose 6-phosphate <=> L-Glutamate + D-Glucosamine 6-phosphate (R00768, EC 2.6.1.16). Catalysed by glutamine---fructose-6-phosphate transaminase (isomerizing): glmS (IAG43_11145), glmS (IAG43_18945), IAG43_21460.
(2) D-Glucosamine 6-phosphate <=> alpha-D-Glucosamine 1-phosphate. alpha-D-Glucosamine 1-phosphate <=> D-Glucosamine 6-phosphate (R02060, EC 5.4.2.10). Catalysed by phosphoglucosamine mutase: IAG43_18920.
(3) alpha-D-Glucosamine 1-phosphate <=> N-Acetyl-alpha-D-glucosamine 1-phosphate. Acetyl-CoA + alpha-D-Glucosamine 1-phosphate <=> CoA + N-Acetyl-alpha-D-glucosamine 1-phosphate (R05332, EC 2.3.1.157). Catalysed by bifunctional UDP-N-acetylglucosamine pyrophosphorylase / glucosamine-1-phosphate N-acetyltransferase: glmU (IAG43_12685).
(4) N-Acetyl-alpha-D-glucosamine 1-phosphate <=> UDP-N-acetyl-alpha-D-glucosamine. UTP + N-Acetyl-alpha-D-glucosamine 1-phosphate <=> Diphosphate + UDP-N-acetyl-alpha-D-glucosamine (R00416, EC 2.7.7.23). Catalysed by bifunctional UDP-N-acetylglucosamine pyrophosphorylase / glucosamine-1-phosphate N-acetyltransferase: glmU.
(5) UDP-N-acetyl-alpha-D-glucosamine <=> UDP-N-acetyl-3-(1-carboxyvinyl)-D-glucosamine. Phosphoenolpyruvate + UDP-N-acetyl-alpha-D-glucosamine <=> UDP-N-acetyl-3-(1-carboxyvinyl)-D-glucosamine + Orthophosphate (R00660, EC 2.5.1.7). Catalysed by UDP-N-acetylglucosamine 1-carboxyvinyltransferase: murA (IAG43_11815), IAG43_25845.
(6) UDP-N-acetyl-3-(1-carboxyvinyl)-D-glucosamine <=> UDP-N-acetylmuramate. UDP-N-acetylmuramate + NAD+ <=> UDP-N-acetyl-3-(1-carboxyvinyl)-D-glucosamine + NADH + H+ (R03191, EC 1.3.1.98). Catalysed by UDP-N-acetylmuramate dehydrogenase: IAG43_18625. Alternatively: UDP-N-acetylmuramate + NADP+ <=> UDP-N-acetyl-3-(1-carboxyvinyl)-D-glucosamine + NADPH + H+ (R03192, EC 1.3.1.98). Catalysed by UDP-N-acetylmuramate dehydrogenase: IAG43_18625.

Threonine biosynthesis, aspartate => homoserine => threonine (module M00018, complete in this genome)
(1) L-Aspartate <=> 4-Phospho-L-aspartate. Reaction R00480 (IAG43_16750), as in step 1 of module M00016.
(2) 4-Phospho-L-aspartate <=> L-Aspartate 4-semialdehyde. Reaction R02291 (IAG43_10485, IAG43_16755), as in step 2 of module M00016.
(3) L-Aspartate 4-semialdehyde <=> L-Homoserine. L-Homoserine + NAD+ <=> L-Aspartate 4-semialdehyde + NADH + H+ (R01773, EC 1.1.1.3). Catalysed by homoserine dehydrogenase: IAG43_21830. Alternatively: L-Homoserine + NADP+ <=> L-Aspartate 4-semialdehyde + NADPH + H+ (R01775, EC 1.1.1.3). Catalysed by homoserine dehydrogenase: IAG43_21830.
(4) L-Homoserine <=> O-Phospho-L-homoserine. ATP + L-Homoserine <=> ADP + O-Phospho-L-homoserine (R01771, EC 2.7.1.39). Catalysed by homoserine kinase: IAG43_21840.
(5) O-Phospho-L-homoserine <=> L-Threonine. O-Phospho-L-homoserine + H2O <=> L-Threonine + Orthophosphate (R01466, EC 4.2.3.1). Catalysed by threonine synthase: IAG43_13990, IAG43_21835, IAG43_31700.

Lycopene biosynthesis, geranylgeranyl-PP => lycopene (module M00097, complete in this genome)
(1) Geranylgeranyl diphosphate <=> Prephytoene diphosphate. 2 Geranylgeranyl diphosphate <=> Diphosphate + Prephytoene diphosphate (R02065, EC 2.5.1.32). Catalysed by 15-cis-phytoene synthase: hpnD (IAG43_28415), IAG43_31005.
(2) Prephytoene diphosphate <=> 15-cis-Phytoene. Prephytoene diphosphate <=> Diphosphate + 15-cis-Phytoene (R04218, EC 2.5.1.32). Catalysed by 15-cis-phytoene synthase: hpnD, IAG43_31005.
(3) 15-cis-Phytoene <=> 15,9'-dicis-Phytofluene. Reaction R09653. No gene is listed for this step.
(4) 15,9'-dicis-Phytofluene <=> 9,15,9'-tricis-zeta-Carotene. Reaction R09654. No gene is listed for this step.
(5) 9,15,9'-tricis-zeta-Carotene <=> 9,9'-dicis-zeta-Carotene. Reaction R09655. No gene is listed for this step.
(6) 9,9'-dicis-zeta-Carotene <=> 7,9,9'-tricis-Neurosporene. Reaction R09656. No gene is listed for this step.
(7) 7,9,9'-tricis-Neurosporene <=> 7,9,7',9'-tetracis-Lycopene. Reaction R09658. No gene is listed for this step.
(8) 7,9,7',9'-tetracis-Lycopene <=> Lycopene. Reaction R07512. No gene is listed for this step.
(9) From the product of step 2: 15-cis-Phytoene <=> all-trans-Phytofluene. 15-cis-Phytoene + Acceptor <=> all-trans-Phytofluene + Reduced acceptor (R09692, EC 1.3.99.28, 1.3.99.29, 1.3.99.31). Catalysed by phytoene desaturase: IAG43_31010.
(10) all-trans-Phytofluene <=> all-trans-zeta-Carotene. all-trans-Phytofluene + Acceptor <=> all-trans-zeta-Carotene + Reduced acceptor (R04787, EC 1.3.99.28, 1.3.99.29, 1.3.99.31). Catalysed by phytoene desaturase: IAG43_31010.
(11) all-trans-zeta-Carotene <=> all-trans-Neurosporene. all-trans-zeta-Carotene + Reduced acceptor + Oxygen <=> all-trans-Neurosporene + 2 H2O + Acceptor (R04798, EC 1.3.99.26, 1.3.99.28, 1.3.99.31). Catalysed by phytoene desaturase: IAG43_31010.
(12) all-trans-Neurosporene <=> Lycopene. all-trans-Neurosporene + Reduced acceptor + Oxygen <=> Lycopene + Acceptor + 2 H2O (R04800, EC 1.3.99.26, 1.3.99.31). Catalysed by phytoene desaturase: IAG43_31010.

Purine degradation, xanthine => urea (module M00546, complete in this genome)
(1) Xanthine <=> Urate. Xanthine + NAD+ + H2O <=> Urate + NADH + H+ (R02103, EC 1.17.1.4). Catalysed by xanthine dehydrogenase YagR molybdenum-binding subunit: IAG43_02810; xanthine dehydrogenase YagS FAD-binding subunit: IAG43_02805; xanthine dehydrogenase YagT iron-sulfur-binding subunit: IAG43_02800.
(2) Urate <=> 5-Hydroxyisourate. Urate + Oxygen + H2O <=> 5-Hydroxyisourate + Hydrogen peroxide (R02106, EC 1.7.3.3). Catalysed by urate oxidase: pucL (IAG43_26550).
(3) 5-Hydroxyisourate <=> 5-Hydroxy-2-oxo-4-ureido-2,5-dihydro-1H-imidazole-5-carboxylate. 5-Hydroxyisourate + H2O <=> 5-Hydroxy-2-oxo-4-ureido-2,5-dihydro-1H-imidazole-5-carboxylate (R06601, EC 3.5.2.17). Catalysed by 5-hydroxyisourate hydrolase: uraH (IAG43_26545).
(4) 5-Hydroxy-2-oxo-4-ureido-2,5-dihydro-1H-imidazole-5-carboxylate <=> (S)-Allantoin. 5-Hydroxy-2-oxo-4-ureido-2,5-dihydro-1H-imidazole-5-carboxylate <=> (S)-Allantoin + CO2 (R06604, EC 4.1.1.97). Catalysed by 2-oxo-4-hydroxy-4-carboxy-5-ureidoimidazoline decarboxylase: IAG43_19490, uraD (IAG43_26540).
(5) (S)-Allantoin <=> Allantoate. (S)-Allantoin + H2O <=> Allantoate (R02425, EC 3.5.2.5). Catalysed by allantoinase: allB (IAG43_26820).
(6) Allantoate <=> Urea. Allantoate + H2O <=> (S)-Ureidoglycolate + Urea (R02422, EC 3.5.3.4). Catalysed by allantoicase: alc (IAG43_26825).

Pyrimidine deoxyribonucleotide biosynthesis, UDP => dTTP (module M00938, complete in this genome)
(1) UDP <=> dUDP. Reaction R02018 (IAG43_21415, IAG43_23955, IAG43_21410), as in step 7 of module M00053.
(2) dUDP <=> dUTP. Reaction R02331 (ndk), as in step 8 of module M00053.
(3) dUTP <=> dUMP. dUTP + H2O <=> dUMP + Diphosphate (R02100, EC 3.6.1.23). Catalysed by dUTP diphosphatase: dut (IAG43_24210).
(4) dUMP <=> dTMP. 5,10-Methylenetetrahydrofolate + dUMP + NADPH + H+ <=> Tetrahydrofolate + dTMP + NADP+ (R06613, EC 2.1.1.148). Catalysed by thymidylate synthase (FAD): IAG43_23670.
(5) dTMP <=> dTDP. ATP + dTMP <=> ADP + dTDP (R02094, EC 2.7.4.9). Catalysed by dTMP kinase: IAG43_17070.
(6) dTDP <=> dTTP. ATP + dTDP <=> ADP + dTTP (R02093, EC 2.7.4.6). Catalysed by nucleoside-diphosphate kinase: ndk.

Adenine ribonucleotide degradation, AMP => Urate (module M00958, complete in this genome)
(1) AMP <=> IMP. Reaction R00181. No gene is listed for this step.
(2) IMP <=> Inosine. IMP + H2O <=> Inosine + Orthophosphate (R01126, EC 3.1.3.5). Catalysed by 5'-nucleotidase: IAG43_14460; 5'-nucleotidase: IAG43_11375.
(3) From the substrate of step 1: AMP <=> Adenosine. AMP + H2O <=> Adenosine + Orthophosphate (R00183, EC 3.1.3.5). Catalysed by 5'-nucleotidase: IAG43_14460; 5'-nucleotidase: IAG43_11375.
(4) Adenosine <=> Inosine. Adenosine + H2O <=> Inosine + Ammonia (R01560, EC 3.5.4.4). Catalysed by adenosine deaminase: IAG43_18630, IAG43_19750; purine-nucleoside/S-methyl-5'-thioadenosine phosphorylase / adenosine deaminase: pgeF (IAG43_07770).
(5) Inosine <=> Hypoxanthine. Inosine + Orthophosphate <=> Hypoxanthine + alpha-D-Ribose 1-phosphate (R01863, EC 2.4.2.1). Catalysed by purine-nucleoside phosphorylase: IAG43_19835; purine-nucleoside/S-methyl-5'-thioadenosine phosphorylase / adenosine deaminase: pgeF.
(6) Hypoxanthine <=> Xanthine. Hypoxanthine + NAD+ + H2O <=> Xanthine + NADH + H+ (R01768, EC 1.17.1.4). Catalysed by xanthine dehydrogenase YagR molybdenum-binding subunit: IAG43_02810; xanthine dehydrogenase YagS FAD-binding subunit: IAG43_02805; xanthine dehydrogenase YagT iron-sulfur-binding subunit: IAG43_02800.
(7) Xanthine <=> Urate. Reaction R02103 (IAG43_02810, IAG43_02805, IAG43_02800), as in step 1 of module M00546.

Menaquinone biosynthesis, futalosine pathway (module M00930, complete in this genome)
(1) Chorismate <=> 3-[(1-Carboxyvinyl)oxy]benzoate. Chorismate <=> 3-[(1-Carboxyvinyl)oxy]benzoate + H2O (R10666, EC 4.2.1.151). Catalysed by chorismate dehydratase: IAG43_18250.
